dTDP-N-acetylthomosamine biosynthesis in Bilophila wadsworthia ATCC 49260
Subsystem of Generated by homology with MetaCyc database (JunGeng/Microbiota-D3), a genome-scale metabolic model of Bilophila wadsworthia ATCC 49260. It holds 3 reactions and 5 genes.

1. glucose-1-phosphate thymidylyltransferase;dTDP-glucose pyrophosphorylase, EC 2.7.7.24
   alpha-D-glucopyranose 1-phosphate + H+ + dTTP -> dTDP-alpha-D-glucose + diphosphate  (system)
   Genes: WP_029436017.1 or WP_029436375.1
   Rhea 15228; KEGG R02328

2. dTDP-glucose 4,6-dehydratase;dTDP-D-glucose 4,6-dehydratase;dTDP-glucose-4,6-dehydratase, EC 4.2.1.46
   dTDP-alpha-D-glucose -> dTDP-4-dehydro-6-deoxy-alpha-D-glucopyranose + H2O  (system)
   Genes: WP_005024973.1 or WP_029436018.1
   Rhea 17221; KEGG R06513

3. dTDP-4-dehydro-6-deoxy-D-glucose transaminase, EC 2.6.1.59
   2-oxoglutarate + dTDP-4-amino-4,6-dideoxy-alpha-D-galactose <-> dTDP-4-dehydro-6-deoxy-alpha-D-glucopyranose + L-glutamate  (system)
   Genes: WP_029436014.1
   Rhea 10368, 28631; KEGG R04438

Genes: WP_029436017.1, WP_029436375.1, WP_005024973.1, WP_029436018.1, WP_029436014.1